One subsystem of blankName (saracardoso/Metabolic_Models), a genome-scale metabolic model of Homo sapiens: 53 reactions and 68 genes.

1. MAR05407, EC 4.2.1.1
   CO2 + H2O → carbonate  (extracellular)
   Genes: CA12 or CA2 or CA9 or CA14 or CA6 or CA1 or NAE1 or CA3 or CA4 or CA7 or CA5B or CA5A or CA8 or CA13
   Evidence: PMID 10938543, 11493685, 12713833, 12747791, 14640555, 17259996, 17504134, 17826101, 7011879, 7672338 Closed in the default model.

2. MAR05409
   carbonate → H+ + HCO3-  (extracellular) Closed in the default model.

3. MAR03955, EC 4.2.1.1
   CO2 + H2O → H+ + HCO3-  (cytosol)
   Genes: CA12 or CA2 or CA9 or CA14 or CA6 or CA1 or NAE1 or CA3 or CA4 or CA7 or CA5B or CA5A or CA8 or CA13 Closed in the default model.

4. MAR08749
   H+ + HCO3- → carbonate  (cytosol) Closed in the default model.

5. MAR03984, EC 1.11.1.6
   2 H2O2 → 2 H2O + O2  (peroxisome)
   Genes: CAT or ABTB2
   Evidence: PMID 12054464, 1657986

6. MAR04201, EC 1.11.1.6, 1.11.1.7
   H2O2 + methanol → formaldehyde + 2 H2O  (cytosol)
   Genes: PRDX6 or EPX or CAT or PXDN or PXDNL or LPO
   Evidence: PMID 12054464 Closed in the default model.

7. MAR04202, EC 1.1.1.244
   methanol + NAD+ → formaldehyde + H+ + NADH  (cytosol)
   Genes: ADHFE1 or ADH6 or PTGR3 or ADH1A or ADH7 or ADH1B or ADH5 or ADH4 or ADH1C Closed in the default model.

8. MAR05127
   NH4+ → H+ + NH3  (cytosol) Closed in the default model.

9. MAR05128
   NH4+ → H+ + NH3  (extracellular) Closed in the default model.

10. MAR05363, EC 3.6.1.25
   H2O + triphosphate → H+ + Pi + PPi  (cytosol)
   Evidence: PMID 11278456

11. MAR05406, EC 4.2.1.1
   CO2 + H2O → carbonate  (cytosol)
   Genes: CA12 or CA2 or CA9 or CA14 or CA6 or CA1 or NAE1 or CA3 or CA4 or CA7 or CA5B or CA5A or CA8 or CA13
   Evidence: PMID 10938543, 11493685, 12713833, 12747791, 14640555, 17259996, 17504134, 17826101, 7011879, 7672338 Closed in the default model.

12. MAR07794
   H2O + PPi → H+ + 2 Pi  (nucleus)
   Genes: LHPP or PPA2 or PRUNE1 or PPA1 Closed in the default model.

13. MAR08617
   H2O + triphosphate → H+ + Pi + PPi  (mitochondria)

14. MAR08750
   H+ + HCO3- → carbonate  (mitochondria) Closed in the default model.

15. MAR08751, EC 4.2.1.1
   CO2 + H2O → carbonate  (mitochondria)
   Genes: CA5B or CA5A Closed in the default model.

16. MAR08752, EC 1.11.1.7, 1.11.1.8, 1.11.2.2
   H2O2 + methanol → formaldehyde + 2 H2O  (lysosome)
   Genes: MPO or TPO or PRDX6 or EPX or LPO Closed in the default model.

17. Thioredoxin (Ubiquinone 10) Reductase (NADPH), EC 1.8.1.9
   H+ + NADPH + ubiquinone → NADP+ + ubiquinol  (cytosol)
   Genes: TXNRD1
   Evidence: PMID 12435734, 8577704, 8999974

18. Thioredoxin (Ubiquinone 10) Reductase (NADH), EC 1.8.1.9
   H+ + NADH + ubiquinone → NAD+ + ubiquinol  (cytosol)
   Genes: TXNRD1
   Evidence: PMID 12435734, 8577704, 8999974

19. Steroyl Coenzyme A, Hydrogen-Donor:Oxygen Oxidoreductase Polyunsaturated Fatty Acid Biosynthesis, EC 1.14.19.1
   2 ferrocytochrome B5 + 2 H+ + O2 + palmitoyl-CoA → 2 ferricytochrome B5 + 2 H2O + palmitoleoyl-CoA  (cytosol)
   Genes: SCD or SCD5
   Evidence: PMID 15907797, 17530838, 18286258 Closed in the default model.

20. Steroyl Coenzyme A, Hydrogen-Donor:Oxygen Oxidoreductase Polyunsaturated Fatty Acid Biosynthesis, EC 1.14.19.1
   2 ferrocytochrome B5 + 2 H+ + O2 + stearoyl-CoA → 2 ferricytochrome B5 + 2 H2O + oleoyl-CoA  (cytosol)
   Genes: SCD or SCD5
   Evidence: PMID 15907797, 17530838, 18286258 Closed in the default model.

21. 2-Amino-4-Hydroxy-6- (Erythro-1, 2, 3-Trihydroxypropyl) Dihydropteridine Triphosphate Phosphohydrolase (Alkaline Optimum), EC 3.1.3.1
   3 H2O + 6-[(1S,2R)-1,2-dihydroxy-3-triphosphooxypropyl]-7,8-dihydropterin → dihydroneopterin + 2 H+ + 3 Pi  (extracellular)
   Genes: ALPL
   Evidence: PMID 1730777 Closed in the default model.

22. 3, 4-Dihydroxymandelaldehyde:NAD+ Oxidoreductase Tyrosine Metabolism, EC 1.2.1.5
   H2O + NAD+ + 3,4-dihydroxymandelaldehyde → 2 H+ + NADH + 3,4-dihydroxymandelate  (mitochondria)
   Genes: ALDH3B1 or ALDH3A1 or ALDH3B2 or ALDH1A3
   Evidence: PMID 10424772, 11958479, 3466164 Closed in the default model.

23. 3, 4-Dihydroxymandelaldehyde:NADP+ Oxidoreductase Tyrosine Metabolism, EC 1.2.1.5
   H2O + NADP+ + 3,4-dihydroxymandelaldehyde → 2 H+ + NADPH + 3,4-dihydroxymandelate  (mitochondria)
   Genes: ALDH3B1 or ALDH3A1 or ALDH3B2 or ALDH1A3
   Evidence: PMID 11790142, 12604221 Closed in the default model.

24. 3-Methoxy-4-Hydroxyphenylacetaldehyde:NAD+ Oxidoreductase Tyrosine Metabolism, EC 1.2.1.5
   H2O + NAD+ + 3-methoxy-4-hydroxyphenylacetaldehyde → 2 H+ + NADH + homovanillate  (mitochondria)
   Genes: ALDH3B1 or ALDH3A1 or ALDH3B2 or ALDH1A3
   Evidence: PMID 17379813, 18621017 Closed in the default model.

25. 3-Methoxy-4-Hydroxyphenylacetaldehyde:NADP+ Oxidoreductase Tyrosine Metabolism, EC 1.2.1.5
   H2O + NADP+ + 3-methoxy-4-hydroxyphenylacetaldehyde → 2 H+ + NADPH + homovanillate  (mitochondria)
   Genes: ALDH3B1 or ALDH3A1 or ALDH3B2 or ALDH1A3
   Evidence: PMID 1898068 Closed in the default model.

26. 3-Methoxy-4-Hydroxyphenylglycolaldehyde:NAD+ Oxidoreductase Tyrosine Metabolism, EC 1.2.1.5
   H2O + NAD+ + 3-methoxy-4-hydroxyphenylglycolaldehyde → 2 H+ + NADH + vanillylmandelate  (mitochondria)
   Genes: ALDH3B1 or ALDH3A1 or ALDH3B2 or ALDH1A3
   Evidence: PMID 17379813, 18621017 Closed in the default model.

27. 3-Methoxy-4-Hydroxyphenylglycolaldehyde:NADP+ Oxidoreductase Tyrosine Metabolism, EC 1.2.1.5
   H2O + NADP+ + 3-methoxy-4-hydroxyphenylglycolaldehyde → 2 H+ + NADPH + vanillylmandelate  (mitochondria)
   Genes: ALDH3B1 or ALDH3A1 or ALDH3B2 or ALDH1A3
   Evidence: PMID 17379813, 18621017 Closed in the default model.

28. Uroporphyrinogen I Carboxy-Lyase, EC 4.1.1.37
   4 H+ + uroporphyrinogen I ⇌ 4 CO2 + coproporphyrinogen I  (extracellular)
   Genes: UROD
   Evidence: PMID 17360334

29. Sterol O-Acyltransferase, EC 2.3.1.26
   cholesterol + (2E)-hexadecenoyl-CoA → cholesterol-ester-palmn + CoA  (endoplasmic reticulum)
   Genes: SOAT1 or SOAT2
   Evidence: PMID 2760547, 7822296, 9242919 Closed in the default model.

30. Glycerol-3-Phosphate 1-O-Acyltransferase, EC 2.3.1.15
   sn-glycerol-3-phosphate + (2E)-hexadecenoyl-CoA → 1-acylglycerol-3P-palmn + CoA  (cytosol)
   Genes: GPAT3 or GPAT4
   Evidence: PMID 12573444, 17170135, 17389595 Closed in the default model.

31. D-Galactosyl-N-Acetyl-D-Galactosaminyl- (N-Acetylneuraminyl)-D- Galactosyl-D-Glucosylceramide Galactohydrolase, EC 3.2.1.23
   H2O + GM1 → galactose + GM2  (extracellular)
   Genes: GLB1
   Evidence: PMID 12133002, 4475632, 5810070

32. Acyl-CoA Oxidase, EC 1.3.3.6
   butyryl-CoA + ubiquinone → crotonyl-CoA + ubiquinol  (mitochondria)
   Genes: ACOX3 or ACOX1
   Evidence: PMID 17603022, 1774065, 3597357, 6240978, 7876265 Closed in the default model.

33. Long-Chain-Acyl Coenzyme A Dehydrogenase, EC 2.3.1.86
   gamma-linolenoyl-CoA + 4 H+ + 2 malonyl-CoA + 2 NADPH + 2 O2 → 4 CO2 + 2 CoA + dihomo-gamma-linolenoyl-CoA + 2 H2O + 2 NADP+  (endoplasmic reticulum) Closed in the default model.

34. Dihydrolipoyl Dehydrogenase, EC 1.8.1.4
   H+ + H2O2 + thiocyanate ⇌ H2O + hypothiocyanite  (extracellular)
   Genes: LPO
   Evidence: PMID 11013238, 9665099

35. RE0936E
   H2O + beta-casomorphin → isoleucine + beta-casomorphin (1-6)  (extracellular)
   Genes: ACE2
   Evidence: PMID 10969042, 11815627 Closed in the default model.

36. RE0937E, EC 3.1.6.2
   H2O + neocasomorphin → isoleucine + neocasomorphin (1-5)  (extracellular)
   Genes: ACE2
   Evidence: PMID 10969042, 11815627 Closed in the default model.

37. RE0938E
   H2O + apelin-13 → phenylalanine + apelin-(1-12)  (extracellular)
   Genes: ACE2
   Evidence: PMID 10969042, 11384769, 11815627 Closed in the default model.

38. Peroxidase, EC 1.11.1.7
   3 H2O2 + 2 Cyanosulfurous Acid Anion → 6 H+ + 2 H2O + 2 sulfite + 2 Cyanate  (extracellular)
   Genes: LPO
   Evidence: PMID 11013238

39. 2',3'-Cyclic-Nucleotide 3'-Phosphodiesterase, EC 3.1.4.37
   H2O + 2,3-cyclic-UMP ⇌ H+ + 3-UMP  (extracellular)
   Genes: CNP
   Evidence: PMID 12225906

40. Chymase, EC 3.4.21.39
   2 H2O + kinetensin → leucine + phenylalanine + kinetensin 1-7  (extracellular)
   Genes: CMA1
   Evidence: PMID 1800960 Closed in the default model.

41. Carboxypeptidase A, EC 3.4.17.1
   H2O + kinetensin → leucine + kinetensin 1-8  (extracellular)
   Genes: CPA1 or CPA2 or CPA5 or CPA6
   Evidence: PMID 1800960 Closed in the default model.

42. Carboxypeptidase A, EC 3.4.17.1
   H2O + neuromedin N → leucine + neuromedin N(1-4)  (extracellular)
   Genes: CPA1 or CPA2 or CPA5 or CPA6
   Evidence: PMID 1309362 Closed in the default model.

43. Peptidyl-Dipeptidase A, EC 3.4.15.1
   H2O + N-acetyl-seryl-aspartyl-lysyl-proline → N-acetyl-seryl-aspartate + lysyl-proline  (extracellular)
   Genes: ACE2 or ACE
   Evidence: PMID 11244003 Closed in the default model.

44. Peroxidase, EC 1.11.1.7
   chloride + H+ + H2O2 ⇌ H2O + hypochlorite  (extracellular)
   Genes: LPO
   Evidence: PMID 10753880

45. Peroxidase, EC 1.11.1.7
   H+ + nitrite + hypochlorite ⇌ H2O + nitryl-chloride  (extracellular)
   Genes: LPO
   Evidence: PMID 9450756

46. Beta-Glucuronidase, EC 3.2.1.31
   H2O + gamma-CEHC-glucuronide ⇌ H+ + glucuronate + gamma-carboxyethyl-hydroxychroman  (extracellular)
   Genes: KL
   Evidence: PMID 10191290

47. Beta-Glucuronidase, EC 3.2.1.31
   H2O + alpha-CEHC-glucuronide → H+ + glucuronate + 3-carboxy-alpha-chromanol  (extracellular)
   Genes: KL
   Evidence: PMID 10191290, 10690708, 11087858, 11818531 Closed in the default model.

48. P-Cresol Sulfate Formation from P-Cresol
   PAPS + P-Cresol → PAP + P-Cresol Sulfate  (cytosol)
   Genes: SULT1A1
   Evidence: PMID 19667173, 22306194 Closed in the default model.

49. Oxaloacetate Decarboxylase
   H+ + OAA → CO2 + pyruvate  (cytosol) Closed in the default model.

50. Transport of De-Fuc Form of Pa6, Lysosomal
   de-Fuc form of PA6 (wo peptide linkage) [cytosol] → de-Fuc form of PA6 (wo peptide linkage) [lysosome] Closed in the default model.

51. 2-Deoxyuridine 5-Diphosphate:Oxidized-Thioredoxin 2-Oxidoreductase, EC 1.17.4.1
   dADP + H2O + oxidized thioredoxin → ADP + thioredoxin  (mitochondria)
   Genes: (RRM2B and TXN2 and RRM1 and RRM2) or (RRM2B and TXN and RRM1 and RRM2)
   Evidence: PMID 5553404, 5671058

52. NADPH:Oxidized-Thioredoxin Oxidoreductase, EC 1.8.1.9
   NADP+ + thioredoxin → H+ + NADPH + oxidized thioredoxin  (mitochondria)
   Genes: TXNRD2 or TXNRD1
   Evidence: PMID 5553404, 5671058

53. 2-Deoxyuridine 5-Diphosphate:Oxidized-Thioredoxin 2-Oxidoreductase, EC 1.17.4.1
   dGDP + H2O + oxidized thioredoxin → GDP + thioredoxin  (mitochondria)
   Genes: (RRM2B and TXN2 and RRM1 and RRM2) or (RRM2B and TXN and RRM1 and RRM2)
   Evidence: PMID 5553404, 5671058

Genes: CA12, CA2, CA9, CA14, CA6, CA1, NAE1, CA3, CA4, CA7, CA5B, CA5A, CA8, CA13, CAT, ABTB2, PRDX6, EPX, PXDN, PXDNL, LPO, ADHFE1, ADH6, PTGR3, ADH1A, ADH7, ADH1B, ADH5, ADH4, ADH1C, LHPP, PPA2, PRUNE1, PPA1, MPO, TPO, TXNRD1, SCD, SCD5, ALPL, ALDH3B1, ALDH3A1, ALDH3B2, ALDH1A3, UROD, SOAT1, SOAT2, GPAT3, GPAT4, GLB1, RRM2B, TXN2, RRM1, RRM2, TXN, TXNRD2, ACOX3, ACOX1, ACE2, CNP, CMA1, CPA1, CPA2, CPA5, CPA6, ACE, KL, SULT1A1

Subsystem: Miscellaneous